One subsystem of KBase model GCF_000026405.1, a genome-scale metabolic model of Leuconostoc citreum KM20: 15 reactions and 11 genes.
The model file names no subsystems; reactions are grouped by the subsystem or pathway that their identifiers have in BiGG, VMH, KEGG or MetaCyc, so a group may be only a fragment of its pathway.

- Acetyl-CoA + Spermidine → CoA + H+ + N8-Acetylspermidine in the cytosol. Spermidine acetyltransferase (N8) (EC 2.3.1.57), encoded by LCK_RS06770.
- 2-Oxoglutarate + N-Acetylornithine ⇌ L-Glutamate + 2-Acetamido-5-oxopentanoate in the cytosol. N2-Acetyl-L-ornithine:2-oxoglutarate aminotransferase (EC 2.6.1.11), encoded by LCK_RS08665. KEGG R02283.
- ATP + L-Glutamate ⇌ ADP + L-Glutamyl 5-phosphate in the cytosol. ATP:L-glutamate 5-phosphotransferase (EC 2.7.2.11), encoded by LCK_RS01520. KEGG R00239.
- NADPH + H+ + L-Glutamyl 5-phosphate → NADP + Phosphate + L-Glutamate5-semialdehyde in the cytosol. L-glutamate-5-semialdehyde:NADP+ 5-oxidoreductase (phosphorylating) (EC 1.2.1.41), encoded by LCK_RS01525. KEGG R03313.
- L-Glutamate5-semialdehyde → H2O + H+ + 1-Pyrroline-5-carboxylate in the cytosol. L-glutamate 5-semialdehyde dehydratase (spontaneous), no gene assigned. KEGG R03314.
- NADP + L-Proline ⇌ NADPH + 2 H+ + 1-Pyrroline-5-carboxylate in the cytosol. L-Proline:NADP+ 5-oxidoreductase (EC 1.5.1.2), encoded by LCK_RS07685. KEGG R01251.
- NAD + L-Proline ⇌ NADH + 2 H+ + 1-Pyrroline-5-carboxylate in the cytosol. L-Proline:NAD+ 5-oxidoreductase (EC 1.5.1.2), encoded by LCK_RS07685. KEGG R01248.
- Acetyl-CoA + L-Glutamate → CoA + H+ + N-Acetyl-L-glutamate in the cytosol. Acetyl-CoA:L-glutamate N-acetyltransferase (EC 2.3.1.1), encoded by LCK_RS08655. KEGG R00259.
- L-Glutamate + N-Acetylornithine ⇌ Ornithine + N-Acetyl-L-glutamate in the cytosol. N2-Acetyl-L-ornithine:L-glutamate N-acetyltransferase (EC 2.3.1.35), encoded by LCK_RS08655. KEGG R02282.
- H2O + N-Acetylornithine ⇌ Acetate + Ornithine in the cytosol. N2-Acetyl-L-ornithine amidohydrolase (EC 3.5.1.14, 3.5.1.16), encoded by LCK_RS04150. KEGG R00669.
- Ornithine + Carbamoylphosphate → Phosphate + H+ + Citrulline in the cytosol. Carbamoyl-phosphate:L-ornithine carbamoyltransferase (EC 2.1.3.3), encoded by LCK_RS05970. KEGG R01398.
- Ornithine + H+ → CO2 + Putrescine in the cytosol. L-ornithine carboxy-lyase (putrescine-forming) (EC 4.1.1.17), no gene assigned. KEGG R00670.
- ATP + N-Acetyl-L-glutamate ⇌ ADP + n-acetylglutamyl-phosphate in the cytosol. ATP:N-acetyl-L-glutamate 5-phosphotransferase (EC 2.7.2.8), encoded by LCK_RS08660. KEGG R02649.
- NADPH + H+ + n-acetylglutamyl-phosphate → NADP + Phosphate + 2-Acetamido-5-oxopentanoate in the cytosol. N-acetyl-L-glutamate-5-semialdehyde:NADP+ 5-oxidoreductase (phosphrylating) (EC 1.2.1.38), encoded by LCK_RS08650. KEGG R03443.
- H2O + 4-Guanidinobutanamide → NH3 + 4-Guanidinobutanoate in the cytosol. 4-Guanidinobutanamide amidohydrolase (EC 3.5.1.4), encoded by LCK_RS08855. KEGG R03180.

Subsystem: Arginine and proline metabolism